EMBL GEMs Treponema denticola ATCC 35405: Fatty acid synthesis
Organism: Treponema denticola ATCC 35405
3 reactions and 2 genes.
The model file names no subsystems; reactions are grouped by the subsystem or pathway that their identifiers have in BiGG, VMH, KEGG or MetaCyc, so a group may be only a fragment of its pathway.

- Acetyl-CoA + 23 H+ + 8 Malonyl-CoA + 16 NADPH → 8 CO2 + 9 CoA + 7 H2O + 16 NADP+ + Octadecanoate (n-C18:0) in the cytosol. B-ketoacyl synthetase (octadecanoate) (EC 2.3.1.41), encoded by NP_970655.1 and NP_971216.1.
- Acetyl-CoA + 22 H+ + 8 Malonyl-CoA + 15 NADPH → 8 CO2 + 9 CoA + 7 H2O + 15 NADP+ + Octadecenoate (n-C18:1) in the cytosol. B-ketoacyl synthetase (n-C18:1), encoded by NP_970655.1 and NP_971216.1.
- Acetyl-CoA + 19 H+ + 7 Malonyl-CoA + 13 NADPH → 7 CO2 + 8 CoA + 6 H2O + Hexadecenoate (n-C16:1) + 13 NADP+ in the cytosol. B-ketoacyl synthetase (n-C16:1), encoded by NP_970655.1 and NP_971216.1.